# Glycerolipid metabolism - Stutzerimonas stutzeri DSM 10701
KEGG pathway psj00561
Organism: Stutzerimonas stutzeri DSM 10701 (Prokaryotes > Bacteria > other Gammaproteobacteria > Stutzerimonas)
The steps and any description are KEGG's general ones. This genome's genes are matched to them by orthology.
Class: Metabolism > Lipid metabolism

## Reactions
  sn-Glycerol 3-phosphate => 1-Acyl-sn-glycerol 3-phosphate. sn-Glycerol 3-phosphate + Acyl-CoA <=> 1-Acyl-sn-glycerol 3-phosphate + CoA (R00851, EC 2.3.1.15). Catalysed by glycerol-3-phosphate O-acyltransferase: PSJM300_13325.
  1-Acyl-sn-glycerol 3-phosphate => Phosphatidate. Phosphatidate + CoA <=> 1-Acyl-sn-glycerol 3-phosphate + Acyl-CoA (R02241, EC 2.3.1.51). Catalysed by 1-acyl-sn-glycerol-3-phosphate acyltransferase: PSJM300_00140.
  Glycerol => sn-Glycerol 3-phosphate. ATP + Glycerol <=> ADP + sn-Glycerol 3-phosphate (R00847, EC 2.7.1.30). Catalysed by glycerol kinase: PSJM300_13700.
  Acyl phosphate + sn-Glycerol 3-phosphate => 1-Acyl-sn-glycerol 3-phosphate. Acyl phosphate + sn-Glycerol 3-phosphate <=> 1-Acyl-sn-glycerol 3-phosphate + Orthophosphate (R12241, EC 2.3.1.275). Catalysed by acyl phosphate:glycerol-3-phosphate acyltransferase: PSJM300_02915.
  D-Glycerate => 2-Phospho-D-glycerate. D-Glycerate + ATP <=> 2-Phospho-D-glycerate + ADP (R08572, EC 2.7.1.165). Catalysed by glycerate 2-kinase: PSJM300_07690; glycerate 2-kinase: PSJM300_14445.
  Glycerol <=> D-Glyceraldehyde. Glycerol + NADP+ <=> D-Glyceraldehyde + NADPH + H+ (R01041, EC 1.1.1.2). Catalysed by alcohol dehydrogenase (NADP+): PSJM300_12955.
  Acyl-[acyl-carrier protein] => Acyl phosphate. Acyl-[acyl-carrier protein] + Orthophosphate <=> Acyl phosphate + Acyl-carrier protein (R12240, EC 2.3.1.274). Catalysed by phosphate acyltransferase: PSJM300_12730.
